A KEGG organism pathway
Organism: Burkholderia pseudomallei TSV202 (Prokaryotes > Bacteria > Betaproteobacteria > Burkholderia)
Genes are placed on KEGG's reference pathway by orthology. The organism may not use every step.

Genes:
- X994_6167: D-ala-D-ala dipeptidase family protein [K08641; EC 3.4.13.22]
- X994_3126: D-alanine--D-alanine ligase family protein [K01921; EC 6.3.2.4]
- alr (X994_410): alanine racemase [K01775; EC 5.1.1.1]
- alr (X994_3904): alanine racemase [K01775; EC 5.1.1.1]
- murF (X994_3120): UDP-N-acetylmuramoyl-tripeptide--D-alanyl-D-alanine ligase family protein [K01929; EC 6.3.2.10]
- mraY (X994_3121): phospho-N-acetylmuramoyl-pentapeptide-transferase [K01000; EC 2.7.8.13]
- murG (X994_3124): undecaprenyldiphospho-muramoylpentapeptide beta-N-acetylglucosaminyltransferase [K02563; EC 2.4.1.227]

This pathway is Vancomycin resistance - Burkholderia pseudomallei TSV202.
KEGG pathway but01502
Class: Human Diseases > Drug resistance: antimicrobial
